Generated from BioCyc Pathway/Genome Database (eriwitt/HelpColForPTools): PWY-5653, PYRIDNUCSYN-PWY
Organism: an organism or community that the file does not name
3 reactions and 3 genes.

- 5-phospho-alpha-D-ribose 1-diphosphate + quinolinate + 2 H+ => beta-nicotinate D-ribonucleotide + diphosphate + CO2 in the CCO-CYTOSOL. Nicotinate-nucleotide:pyrophosphate phosphoribosyltransferase (EC 2.4.2.19), encoded by Swol_0107.
- beta-nicotinate D-ribonucleotide + ATP + H+ => nicotinate adenine dinucleotide + diphosphate in the CCO-CYTOSOL. ATP:nicotinamide-nucleotide adenylyltransferase (EC 2.7.7.18), encoded by Swol_1603.
- ATP + nicotinate adenine dinucleotide + L-glutamine + H2O => H+ + L-glutamate + AMP + diphosphate + NAD+ in the CCO-CYTOSOL. Deamido-NAD+:L-glutamine amido-ligase (AMP-forming) (EC 6.3.5.1), encoded by Swol_1437.